iPSC_DA (opencobra/cobratoolbox): Vitamin B2 metabolism
Organism: Homo sapiens
5 reactions and 7 genes.

1. Ferroxidase, EC 1.16.3.1
   Oxygen + 4 H+ + 4 Iron (Fe2+) -> 2 H2O + 4 Iron (Fe3+)  (cytosol)
   Genes: HEPH

2. 5-Nucleotidase (dTMP), EC 3.1.3.35, 3.1.3.5, 3.1.3.89
   H2O + Nicotinamide Ribotide -> Orthophosphate + N-Ribosylnicotinamide  (cytosol)

3. Acid Phosphatase (FMN)
   H2O + Flavin Mononucleotide -> Orthophosphate + Riboflavin  (cytosol)
   Genes: (ACP1) or (ACP1) or (ACP1) or (ACP3) or (ACP6) or (ACP5)

4. Riboflavin Kinase, EC 2.7.1.26
   ATP + Riboflavin -> H+ + ADP + Flavin Mononucleotide  (cytosol)
   Genes: RFK

5. FMN Adenylyltransferase, EC 2.7.7.2
   H+ + ATP + Flavin Mononucleotide -> Diphosphate + FAD  (cytosol)
   Genes: (FLAD1) or (FLAD1)